Fatty acid synthesis in Blautia nov ERR2221265
Subsystem of AGORA2 Blautia nov ERR2221265, a genome-scale metabolic model of Blautia nov ERR2221265, version 2.01. It holds 88 reactions and 10 genes.

1. Fatty-Acid- Coenzyme A Ligase (Tetradecanoate) (FACOAL140i), EC 6.2.1.3
   ATP + Coenzyme A + tetradecanoate (n-C14:0) -> AMP + Diphosphate + Tetradecanoyl-CoA (n-C14:0CoA)  (cytosol)
   Genes: ERR2221265.contigs.RAST.CDS.545

2. C160 Fatty Acid Activation (FACOAL160i), EC 6.2.1.3
   ATP + Coenzyme A + Hexadecanoate (n-C16:0) -> AMP + Palmitoyl-CoA (n-C16:0CoA) + Diphosphate  (cytosol)
   Genes: ERR2221265.contigs.RAST.CDS.545

3. Fatty-Acid- Coenzyme A Ligase (Hexadecenoate) (FACOAL161)
   ATP + Coenzyme A + Hexadecenoate (n-C16:1) <-> AMP + Hexadecenoyl-CoA (n-C16:1CoA) + Diphosphate  (cytosol)
   Genes: ERR2221265.contigs.RAST.CDS.545
   MetaNetX MNXR99156

4. C180 Fatty Acid Activation (FACOAL180i), EC 6.2.1.3
   ATP + Coenzyme A + octadecanoate (n-C18:0) -> AMP + Diphosphate + Stearoyl-CoA (n-C18:0CoA)  (cytosol)
   Genes: ERR2221265.contigs.RAST.CDS.545

5. C181 Fatty Acid Activation (FACOAL181i), EC 6.2.1.3
   ATP + Coenzyme A + octadecenoate (n-C18:1) -> AMP + Octadecenoyl-CoA (n-C18:1CoA) + Diphosphate  (cytosol)
   Genes: ERR2221265.contigs.RAST.CDS.545

6. fatty-acid--CoA ligase (ANTEISO15) (FACOALAI15), EC 6.2.1.3
   ATP + Coenzyme A + Fatty acid (Anteiso-C15:0) <-> fa4coa,Anteiso-C15:0 CoA Anteisopentadecanoyl-CoA + AMP + Diphosphate  (cytosol)
   Genes: ERR2221265.contigs.RAST.CDS.545
   MetaNetX MNXR27602

7. fatty-acid--CoA ligase (ANTEISO17) (FACOALAI17), EC 6.2.1.3
   ATP + Coenzyme A + Fatty acid (Anteiso-C17:0) <-> fa12coa,Anteiso-C17:0 CoA Anteisoheptadecanoyl-CoA + AMP + Diphosphate  (cytosol)
   Genes: ERR2221265.contigs.RAST.CDS.545
   MetaNetX MNXR27605

8. fatty-acid--CoA ligase (ISO14) (FACOALI14), EC 6.2.1.3
   ATP + Coenzyme A + Fatty acid (Iso-C14:0) <-> AMP + fa1coa,Iso-C14:0 CoA Isotetradecanoyl-CoA + Diphosphate  (cytosol)
   Genes: ERR2221265.contigs.RAST.CDS.545
   MetaNetX MNXR27601

9. fatty-acid--CoA ligase (ISO15) (FACOALI15), EC 6.2.1.3
   ATP + Coenzyme A + Fatty acid (Iso-C15:0) <-> AMP + fa3coa,Iso-C15:0 CoA Isopentadecanoyl-CoA + Diphosphate  (cytosol)
   Genes: ERR2221265.contigs.RAST.CDS.545
   MetaNetX MNXR27603

10. fatty-acid--CoA ligase (ISO16) (FACOALI16), EC 6.2.1.3
   ATP + Coenzyme A + Fatty acid (iso-C16:0) <-> AMP + fa6coa,Iso-C16:0 CoA Isohexadecanoyl-CoA + Diphosphate  (cytosol)
   Genes: ERR2221265.contigs.RAST.CDS.545
   MetaNetX MNXR27604

11. fatty-acid--CoA ligase (ISO17) (FACOALI17), EC 6.2.1.3
   ATP + Coenzyme A + Fatty acid (Iso-C17:0) <-> AMP + fa11coa, Iso-C17:0 CoA Isoheptadecanoyl-CoA + Diphosphate  (cytosol)
   Genes: ERR2221265.contigs.RAST.CDS.545
   MetaNetX MNXR27606

12. 10-methyl-3-hydroxy-dodecanoyl-ACP hydro-lyase (3HAD10M12), EC 4.2.1.59
   10-methyl-3-hydroxy-dodecanoyl-ACP -> 10-methyl-trans-dodec-2-enoyl-ACP + Water  (cytosol)
   MetaNetX MNXR27647

13. 10mtddec2eACP[c][e]:nad[c]P+ oxidoreductase (A-specific) (EAR10M12), EC 1.3.1.10
   10-methyl-trans-dodec-2-enoyl-ACP + proton + Nicotinamide adenine dinucleotide phosphate - reduced -> 10-methyl-dodecanoyl-ACP + Nicotinamide adenine dinucleotide phosphate  (cytosol)
   MetaNetX MNXR27648

14. 10-methyl-dodecanoyl-ACPmalonyl-[acyl-carrier-protein] C-acyltransferase (decarboxylating) (3OAS10M12), EC 2.3.1.41
   10-methyl-dodecanoyl-ACP + proton + Malonyl-[acyl-carrier protein] -> 12-methyl-3-oxo-tetra-decanoyl-ACP + acyl carrier protein + Carbon dioxide  (cytosol)
   Genes: ERR2221265.contigs.RAST.CDS.1354 and ERR2221265.contigs.RAST.CDS.1359
   MetaNetX MNXR47558

15. 12-methyl-3-oxo-tetra-decanoyl-ACPNADP+ oxidoreductase (3OAR12M14), EC 1.1.1.100
   12-methyl-3-oxo-tetra-decanoyl-ACP + proton + Nicotinamide adenine dinucleotide phosphate - reduced <-> 12-methyl-3-hydroxy-tetra-decanoyl-ACP + Nicotinamide adenine dinucleotide phosphate  (cytosol)
   Genes: ERR2221265.contigs.RAST.CDS.1981 or ERR2221265.contigs.RAST.CDS.2012 or ERR2221265.contigs.RAST.CDS.403 or ERR2221265.contigs.RAST.CDS.1358 or ERR2221265.contigs.RAST.CDS.2465 or ERR2221265.contigs.RAST.CDS.3203 or ERR2221265.contigs.RAST.CDS.435
   MetaNetX MNXR27650

16. 12-methyl-3-hydroxy-tetra-decanoyl-ACP hydro-lyase (3HAD12M14), EC 4.2.1.59
   12-methyl-3-hydroxy-tetra-decanoyl-ACP -> 12-methyl-trans-tetra-dec-2-enoyl-ACP + Water  (cytosol)
   MetaNetX MNXR27651

17. 12-methyl-trans-tetra-dec-2-enoyl-ACPNAD+ oxidoreductase (A-specific) (EAR12M14x), EC 1.3.1.9
   12-methyl-trans-tetra-dec-2-enoyl-ACP + proton + Nicotinamide adenine dinucleotide - reduced -> 12-methyl-tetra-decanoyl-ACP + Nicotinamide adenine dinucleotide  (cytosol)
   MetaNetX MNXR27711

18. 12-methyl-tetra-decanoyl-ACPmalonyl-[acyl-carrier-protein] C-acyltransferase (decarboxylating) (3OAS12M14), EC 2.3.1.41
   12-methyl-tetra-decanoyl-ACP + proton + Malonyl-[acyl-carrier protein] -> 14-methyl-3-oxo-hexa-decanoyl-ACP + acyl carrier protein + Carbon dioxide  (cytosol)
   Genes: ERR2221265.contigs.RAST.CDS.1354 and ERR2221265.contigs.RAST.CDS.1359
   MetaNetX MNXR47559

19. 14-methyl-3-oxo-hexa-decanoyl-ACPNADP+ oxidoreductase (3OAR14M16), EC 1.1.1.100
   14-methyl-3-oxo-hexa-decanoyl-ACP + proton + Nicotinamide adenine dinucleotide phosphate - reduced <-> 14-methyl-3-hydroxy-hexa-decanoyl-ACP + Nicotinamide adenine dinucleotide phosphate  (cytosol)
   Genes: ERR2221265.contigs.RAST.CDS.1981 or ERR2221265.contigs.RAST.CDS.2012 or ERR2221265.contigs.RAST.CDS.1358 or ERR2221265.contigs.RAST.CDS.403 or ERR2221265.contigs.RAST.CDS.2465 or ERR2221265.contigs.RAST.CDS.3203 or ERR2221265.contigs.RAST.CDS.435
   MetaNetX MNXR27654

20. 14-methyl-3-hydroxy-hexa-decanoyl-ACP hydro-lyase (3HAD14M16), EC 4.2.1.59
   14-methyl-3-hydroxy-hexa-decanoyl-ACP -> 14-methyl-trans-hexa-dec-2-enoyl-ACP + Water  (cytosol)
   MetaNetX MNXR27655

21. 14-methyl-trans-hexa-dec-2-enoyl-ACPNAD+ oxidoreductase (A-specific) (EAR14M16x), EC 1.3.1.9
   14-methyl-trans-hexa-dec-2-enoyl-ACP + proton + Nicotinamide adenine dinucleotide - reduced -> 14-methyl-hexa-decanoyl-ACP + Nicotinamide adenine dinucleotide  (cytosol)
   MetaNetX MNXR27712

22. Fatty-acyl-ACP synthase (n-C14:0ACP), reversed (FAS140ACPrev)
   acyl carrier protein + Carbon dioxide + Water + Myristoyl-ACP (n-C14:0ACP) + 2 Nicotinamide adenine dinucleotide phosphate -> Dodecanoyl-ACP (n-C12:0ACP) + 3 proton + Malonyl-[acyl-carrier protein] + 2 Nicotinamide adenine dinucleotide phosphate - reduced  (cytosol)
   MetaNetX MNXR55397

23. 3-oxoacyl-[acyl-carrier-protein] synthase (n-C14:0) (3OAS140), EC 2.3.1.41
   Dodecanoyl-ACP (n-C12:0ACP) + proton + Malonyl-[acyl-carrier protein] -> 3-Oxotetradecanoyl-[acyl-carrier protein] + acyl carrier protein + Carbon dioxide  (cytosol)
   Genes: ERR2221265.contigs.RAST.CDS.1359 and ERR2221265.contigs.RAST.CDS.1354
   MetaNetX MNXR81382

24. 3-oxoacyl-[acyl-carrier-protein] reductase (n-C14:0) (3OAR140), EC 1.1.1.100
   3-Oxotetradecanoyl-[acyl-carrier protein] + proton + Nicotinamide adenine dinucleotide phosphate - reduced <-> (R)-3-Hydroxytetradecanoyl-[acyl-carrier protein] + Nicotinamide adenine dinucleotide phosphate  (cytosol)
   Genes: ERR2221265.contigs.RAST.CDS.2012 or ERR2221265.contigs.RAST.CDS.1358 or ERR2221265.contigs.RAST.CDS.403 or ERR2221265.contigs.RAST.CDS.2465 or ERR2221265.contigs.RAST.CDS.1981 or ERR2221265.contigs.RAST.CDS.435 or ERR2221265.contigs.RAST.CDS.3203
   MetaNetX MNXR68185

25. 3-oxoacyl-[acyl-carrier-protein] synthase (n-C10:0) (3OAS100), EC 2.3.1.41
   proton + Malonyl-[acyl-carrier protein] + Octanoyl-ACP (n-C8:0ACP) -> 3-Oxodecanoyl-[acyl-carrier protein] + acyl carrier protein + Carbon dioxide  (cytosol)
   Genes: ERR2221265.contigs.RAST.CDS.1359 and ERR2221265.contigs.RAST.CDS.1354
   MetaNetX MNXR81380

26. 3-oxoacyl-[acyl-carrier-protein] reductase (n-C10:0) (3OAR100), EC 1.1.1.100
   3-Oxodecanoyl-[acyl-carrier protein] + proton + Nicotinamide adenine dinucleotide phosphate - reduced <-> (R)-3-Hydroxydecanoyl-[acyl-carrier protein] + Nicotinamide adenine dinucleotide phosphate  (cytosol)
   Genes: ERR2221265.contigs.RAST.CDS.3203 or ERR2221265.contigs.RAST.CDS.435 or ERR2221265.contigs.RAST.CDS.1981 or ERR2221265.contigs.RAST.CDS.2465 or ERR2221265.contigs.RAST.CDS.2012 or ERR2221265.contigs.RAST.CDS.403 or ERR2221265.contigs.RAST.CDS.1358
   MetaNetX MNXR68183

27. 10-methyl-undecanoyl-ACPmalonyl-[acyl-carrier-protein] C-acyltransferase (decarboxylating) (3OAS10M11), EC 2.3.1.41
   10-methyl-undecanoyl-ACP + proton + Malonyl-[acyl-carrier protein] -> 12-methyl-3-oxo-tridecanoyl-ACP + acyl carrier protein + Carbon dioxide  (cytosol)
   Genes: ERR2221265.contigs.RAST.CDS.1354 and ERR2221265.contigs.RAST.CDS.1359
   MetaNetX MNXR47572

28. 12-methyl-3-oxo-tridecanoyl-ACPNADP+ oxidoreductase (3OAR12M13), EC 1.1.1.100
   12-methyl-3-oxo-tridecanoyl-ACP + proton + Nicotinamide adenine dinucleotide phosphate - reduced <-> 12-methyl-3-hydroxy-tridecanoyl-ACP + Nicotinamide adenine dinucleotide phosphate  (cytosol)
   Genes: ERR2221265.contigs.RAST.CDS.435 or ERR2221265.contigs.RAST.CDS.3203 or ERR2221265.contigs.RAST.CDS.2012 or ERR2221265.contigs.RAST.CDS.1358 or ERR2221265.contigs.RAST.CDS.403 or ERR2221265.contigs.RAST.CDS.2465 or ERR2221265.contigs.RAST.CDS.1981
   MetaNetX MNXR27700

29. 11-methyl-dodecanoyl-ACPmalonyl-[acyl-carrier-protein] C-acyltransferase (decarboxylating) (3OAS11M12), EC 2.3.1.41
   11-methyl-dodecanoyl-ACP + proton + Malonyl-[acyl-carrier protein] -> 13-methyl-3-oxo-tetra-decanoyl-ACP + acyl carrier protein + Carbon dioxide  (cytosol)
   Genes: ERR2221265.contigs.RAST.CDS.1359 and ERR2221265.contigs.RAST.CDS.1354
   MetaNetX MNXR47565

30. 13-methyl-3-oxo-tetra-decanoyl-ACPNADP+ oxidoreductase (3OAR13M14), EC 1.1.1.100
   13-methyl-3-oxo-tetra-decanoyl-ACP + proton + Nicotinamide adenine dinucleotide phosphate - reduced <-> 13-methyl-3-hydroxy-tetra-decanoyl-ACP + Nicotinamide adenine dinucleotide phosphate  (cytosol)
   Genes: ERR2221265.contigs.RAST.CDS.2465 or ERR2221265.contigs.RAST.CDS.2012 or ERR2221265.contigs.RAST.CDS.403 or ERR2221265.contigs.RAST.CDS.1358 or ERR2221265.contigs.RAST.CDS.1981 or ERR2221265.contigs.RAST.CDS.435 or ERR2221265.contigs.RAST.CDS.3203
   MetaNetX MNXR27675

31. 13-methyl-3-hydroxy-tetra-decanoyl-ACP hydro-lyase (3HAD13M14), EC 4.2.1.59
   13-methyl-3-hydroxy-tetra-decanoyl-ACP -> 13-methyl-trans-tetra-dec-2-enoyl-ACP + Water  (cytosol)
   MetaNetX MNXR27676

32. 13-methyl-trans-tetra-dec-2-enoyl-ACPNAD+ oxidoreductase (A-specific) (EAR13M14x), EC 1.3.1.9
   13-methyl-trans-tetra-dec-2-enoyl-ACP + proton + Nicotinamide adenine dinucleotide - reduced -> 13-methyl-tetra-decanoyl-ACP + Nicotinamide adenine dinucleotide  (cytosol)
   MetaNetX MNXR27717

33. 13-methyl-tetra-decanoyl-ACPmalonyl-[acyl-carrier-protein] C-acyltransferase (decarboxylating) (3OAS13M14), EC 2.3.1.41
   13-methyl-tetra-decanoyl-ACP + proton + Malonyl-[acyl-carrier protein] -> 15-methyl-3-oxo-hexa-decanoyl-ACP + acyl carrier protein + Carbon dioxide  (cytosol)
   Genes: ERR2221265.contigs.RAST.CDS.1359 and ERR2221265.contigs.RAST.CDS.1354
   MetaNetX MNXR47566

34. 15-methyl-3-oxo-hexa-decanoyl-ACPNADP+ oxidoreductase (3OAR15M16), EC 1.1.1.100
   15-methyl-3-oxo-hexa-decanoyl-ACP + proton + Nicotinamide adenine dinucleotide phosphate - reduced <-> 15-methyl-3-hydroxy-hexa-decanoyl-ACP + Nicotinamide adenine dinucleotide phosphate  (cytosol)
   Genes: ERR2221265.contigs.RAST.CDS.1981 or ERR2221265.contigs.RAST.CDS.2012 or ERR2221265.contigs.RAST.CDS.403 or ERR2221265.contigs.RAST.CDS.1358 or ERR2221265.contigs.RAST.CDS.2465 or ERR2221265.contigs.RAST.CDS.3203 or ERR2221265.contigs.RAST.CDS.435
   MetaNetX MNXR27679

35. 15-methyl-3-hydroxy-hexa-decanoyl-ACP hydro-lyase (3HAD15M16), EC 4.2.1.59
   15-methyl-3-hydroxy-hexa-decanoyl-ACP -> 15-methyl-trans-hexa-dec-2-enoyl-ACP + Water  (cytosol)
   MetaNetX MNXR27680

36. 15-methyl-trans-hexa-dec-2-enoyl-ACPNAD+ oxidoreductase (A-specific) (EAR15M16x), EC 1.3.1.9
   15-methyl-trans-hexa-dec-2-enoyl-ACP + proton + Nicotinamide adenine dinucleotide - reduced -> 15-methyl-hexa-decanoyl-ACP + Nicotinamide adenine dinucleotide  (cytosol)
   MetaNetX MNXR27718

37. 3-oxoacyl-[acyl-carrier-protein] synthase (n-C12:0) (3OAS120), EC 2.3.1.41
   Decanoyl-ACP (n-C10:0ACP) + proton + Malonyl-[acyl-carrier protein] -> 3-Oxododecanoyl-[acyl-carrier protein] + acyl carrier protein + Carbon dioxide  (cytosol)
   Genes: ERR2221265.contigs.RAST.CDS.1359 and ERR2221265.contigs.RAST.CDS.1354
   MetaNetX MNXR81381

38. 3-oxoacyl-[acyl-carrier-protein] reductase (n-C12:0) (3OAR120), EC 1.1.1.100
   3-Oxododecanoyl-[acyl-carrier protein] + proton + Nicotinamide adenine dinucleotide phosphate - reduced <-> (R)-3-Hydroxydodecanoyl-[acyl-carrier protein] + Nicotinamide adenine dinucleotide phosphate  (cytosol)
   Genes: ERR2221265.contigs.RAST.CDS.435 or ERR2221265.contigs.RAST.CDS.3203 or ERR2221265.contigs.RAST.CDS.2012 or ERR2221265.contigs.RAST.CDS.403 or ERR2221265.contigs.RAST.CDS.1358 or ERR2221265.contigs.RAST.CDS.2465 or ERR2221265.contigs.RAST.CDS.1981
   MetaNetX MNXR68184

39. 12-methyl-tridecanoyl-ACPmalonyl-[acyl-carrier-protein] C-acyltransferase (decarboxylating) (3OAS12M13), EC 2.3.1.41
   12-methyl-tridecanoyl-ACP + proton + Malonyl-[acyl-carrier protein] -> 14-methyl-3-oxo-pentadecanoyl-ACP + acyl carrier protein + Carbon dioxide  (cytosol)
   Genes: ERR2221265.contigs.RAST.CDS.1354 and ERR2221265.contigs.RAST.CDS.1359
   MetaNetX MNXR47573

40. 14-methyl-3-oxo-pentadecanoyl-ACPNADP+ oxidoreductase (3OAR14M15), EC 1.1.1.100
   14-methyl-3-oxo-pentadecanoyl-ACP + proton + Nicotinamide adenine dinucleotide phosphate - reduced <-> 14-methyl-3-hydroxy-pentadecanoyl-ACP + Nicotinamide adenine dinucleotide phosphate  (cytosol)
   Genes: ERR2221265.contigs.RAST.CDS.3203 or ERR2221265.contigs.RAST.CDS.435 or ERR2221265.contigs.RAST.CDS.1981 or ERR2221265.contigs.RAST.CDS.2465 or ERR2221265.contigs.RAST.CDS.1358 or ERR2221265.contigs.RAST.CDS.2012 or ERR2221265.contigs.RAST.CDS.403
   MetaNetX MNXR27704

41. 3-oxoacyl-[acyl-carrier-protein] synthase (n-C16:0) (3OAS160), EC 2.3.1.41
   proton + Malonyl-[acyl-carrier protein] + Myristoyl-ACP (n-C14:0ACP) -> 3-Oxohexadecanoyl-[acyl-carrier protein] + acyl carrier protein + Carbon dioxide  (cytosol)
   Genes: ERR2221265.contigs.RAST.CDS.1359 and ERR2221265.contigs.RAST.CDS.1354
   MetaNetX MNXR81383

42. 3-oxoacyl-[acyl-carrier-protein] reductase (n-C16:0) (3OAR160), EC 1.1.1.100
   3-Oxohexadecanoyl-[acyl-carrier protein] + proton + Nicotinamide adenine dinucleotide phosphate - reduced <-> R-3-hydroxypalmitoyl-[acyl-carrier protein] + Nicotinamide adenine dinucleotide phosphate  (cytosol)
   Genes: ERR2221265.contigs.RAST.CDS.1981 or ERR2221265.contigs.RAST.CDS.2012 or ERR2221265.contigs.RAST.CDS.1358 or ERR2221265.contigs.RAST.CDS.403 or ERR2221265.contigs.RAST.CDS.2465 or ERR2221265.contigs.RAST.CDS.3203 or ERR2221265.contigs.RAST.CDS.435
   MetaNetX MNXR68186

43. 3-oxoacyl-[acyl-carrier-protein] synthase (n-C18:0) (3OAS180), EC 2.3.1.41
   proton + Malonyl-[acyl-carrier protein] + Palmitoyl-ACP (n-C16:0ACP) -> 3-Oxooctadecanoyl-[acyl-carrier protein] + acyl carrier protein + Carbon dioxide  (cytosol)
   Genes: ERR2221265.contigs.RAST.CDS.1359 and ERR2221265.contigs.RAST.CDS.1354
   MetaNetX MNXR79893

44. 3-oxoacyl-[acyl-carrier-protein] reductase (n-C18:0) (3OAR180), EC 1.1.1.100
   3-Oxooctadecanoyl-[acyl-carrier protein] + proton + Nicotinamide adenine dinucleotide phosphate - reduced <-> (R)-3-Hydroxyoctadecanoyl-[acyl-carrier protein] + Nicotinamide adenine dinucleotide phosphate  (cytosol)
   Genes: ERR2221265.contigs.RAST.CDS.3203 or ERR2221265.contigs.RAST.CDS.435 or ERR2221265.contigs.RAST.CDS.1981 or ERR2221265.contigs.RAST.CDS.2012 or ERR2221265.contigs.RAST.CDS.1358 or ERR2221265.contigs.RAST.CDS.403 or ERR2221265.contigs.RAST.CDS.2465
   MetaNetX MNXR27735

45. 2-methylpropionyl-ACPmalonyl-[acyl-carrier-protein] C-acyltransferase (decarboxylating) (3OAS2M3), EC 2.3.1.41
   2-methylpropionyl-ACP,isobutyryl-ACP + proton + Malonyl-[acyl-carrier protein] -> 4-methyl-3-oxo-pentanoyl-ACP + acyl carrier protein + Carbon dioxide  (cytosol)
   Genes: ERR2221265.contigs.RAST.CDS.1354 and ERR2221265.contigs.RAST.CDS.1359
   MetaNetX MNXR47568

46. 4-methyl-3-oxo-pentanoyl-ACPNADP+ oxidoreductase (3OAR4M5), EC 1.1.1.100
   4-methyl-3-oxo-pentanoyl-ACP + proton + Nicotinamide adenine dinucleotide phosphate - reduced <-> 4-methyl-3-hydroxy-pentanoyl-ACP + Nicotinamide adenine dinucleotide phosphate  (cytosol)
   Genes: ERR2221265.contigs.RAST.CDS.1981 or ERR2221265.contigs.RAST.CDS.2465 or ERR2221265.contigs.RAST.CDS.2012 or ERR2221265.contigs.RAST.CDS.403 or ERR2221265.contigs.RAST.CDS.1358 or ERR2221265.contigs.RAST.CDS.3203 or ERR2221265.contigs.RAST.CDS.435
   MetaNetX MNXR27684

47. 3-methylbutanoyl-ACPmalonyl-[acyl-carrier-protein] C-acyltransferase (decarboxylating) (3OAS3M4), EC 2.3.1.41
   3-methylbutanoyl-ACP,isovaleryl-ACP + proton + Malonyl-[acyl-carrier protein] -> 5-methyl-3-oxo-hexanoyl-ACP + acyl carrier protein + Carbon dioxide  (cytosol)
   Genes: ERR2221265.contigs.RAST.CDS.1354 and ERR2221265.contigs.RAST.CDS.1359
   MetaNetX MNXR47561

48. 5-methyl-3-oxo-hexanoyl-ACPNADP+ oxidoreductase (3OAR5M6), EC 1.1.1.100
   5-methyl-3-oxo-hexanoyl-ACP + proton + Nicotinamide adenine dinucleotide phosphate - reduced <-> 5-methyl-3-hydroxy-hexanoyl-ACP + Nicotinamide adenine dinucleotide phosphate  (cytosol)
   Genes: ERR2221265.contigs.RAST.CDS.3203 or ERR2221265.contigs.RAST.CDS.435 or ERR2221265.contigs.RAST.CDS.1981 or ERR2221265.contigs.RAST.CDS.2465 or ERR2221265.contigs.RAST.CDS.403 or ERR2221265.contigs.RAST.CDS.2012 or ERR2221265.contigs.RAST.CDS.1358
   MetaNetX MNXR27659

49. 5-methyl-3-hydroxy-hexanoyl-ACP hydro-lyase (3HAD5M6), EC 4.2.1.59
   5-methyl-3-hydroxy-hexanoyl-ACP -> 5-methyl-trans-hex-2-enoyl-ACP + Water  (cytosol)
   MetaNetX MNXR27660

50. 5mthex2eACP[c][e]:nad[c]P+ oxidoreductase (A-specific) (EAR5M6), EC 1.3.1.10
   5-methyl-trans-hex-2-enoyl-ACP + proton + Nicotinamide adenine dinucleotide phosphate - reduced -> 5-methyl-hexanoyl-ACP + Nicotinamide adenine dinucleotide phosphate  (cytosol)
   MetaNetX MNXR27661

51. 5-methyl-hexanoyl-ACPmalonyl-[acyl-carrier-protein] C-acyltransferase (decarboxylating) (3OAS5M6), EC 2.3.1.41
   5-methyl-hexanoyl-ACP + proton + Malonyl-[acyl-carrier protein] -> 7-methyl-3-oxo-octanoyl-ACP + acyl carrier protein + Carbon dioxide  (cytosol)
   Genes: ERR2221265.contigs.RAST.CDS.1359 and ERR2221265.contigs.RAST.CDS.1354
   MetaNetX MNXR47562

52. 7-methyl-3-oxo-octanoyl-ACPNADP+ oxidoreductase (3OAR7M8), EC 1.1.1.100
   7-methyl-3-oxo-octanoyl-ACP + proton + Nicotinamide adenine dinucleotide phosphate - reduced <-> 7-methyl-3-hydroxy-octanoyl-ACP + Nicotinamide adenine dinucleotide phosphate  (cytosol)
   Genes: ERR2221265.contigs.RAST.CDS.435 or ERR2221265.contigs.RAST.CDS.3203 or ERR2221265.contigs.RAST.CDS.2465 or ERR2221265.contigs.RAST.CDS.2012 or ERR2221265.contigs.RAST.CDS.1358 or ERR2221265.contigs.RAST.CDS.403 or ERR2221265.contigs.RAST.CDS.1981
   MetaNetX MNXR27663

53. 7-methyl-3-hydroxy-octanoyl-ACP hydro-lyase (3HAD7M8), EC 4.2.1.59
   7-methyl-3-hydroxy-octanoyl-ACP -> 7-methyl-trans-oct-2-enoyl-ACP + Water  (cytosol)
   MetaNetX MNXR27664

54. 7mtoct2eACP[c][e]:nad[c]P+ oxidoreductase (A-specific) (EAR7M8), EC 1.3.1.10
   7-methyl-trans-oct-2-enoyl-ACP + proton + Nicotinamide adenine dinucleotide phosphate - reduced -> 7-methyl-octanoyl-ACP + Nicotinamide adenine dinucleotide phosphate  (cytosol)
   MetaNetX MNXR27665

55. 7-methyl-octanoyl-ACPmalonyl-[acyl-carrier-protein] C-acyltransferase (decarboxylating) (3OAS7M8), EC 2.3.1.41
   7-methyl-octanoyl-ACP + proton + Malonyl-[acyl-carrier protein] -> 9-methyl-3-oxo-decanoyl-ACP + acyl carrier protein + Carbon dioxide  (cytosol)
   Genes: ERR2221265.contigs.RAST.CDS.1354 and ERR2221265.contigs.RAST.CDS.1359
   MetaNetX MNXR47563

56. 9-methyl-3-oxo-decanoyl-ACPNADP+ oxidoreductase (3OAR9M10), EC 1.1.1.100
   9-methyl-3-oxo-decanoyl-ACP + proton + Nicotinamide adenine dinucleotide phosphate - reduced <-> 9-methyl-3-hydroxy-decanoyl-ACP + Nicotinamide adenine dinucleotide phosphate  (cytosol)
   Genes: ERR2221265.contigs.RAST.CDS.403 or ERR2221265.contigs.RAST.CDS.2012 or ERR2221265.contigs.RAST.CDS.1358 or ERR2221265.contigs.RAST.CDS.2465 or ERR2221265.contigs.RAST.CDS.1981 or ERR2221265.contigs.RAST.CDS.435 or ERR2221265.contigs.RAST.CDS.3203
   MetaNetX MNXR27667

57. 9-methyl-3-hydroxy-decanoyl-ACP hydro-lyase (3HAD9M10), EC 4.2.1.59
   9-methyl-3-hydroxy-decanoyl-ACP -> 9-methyl-trans-dec-2-enoyl-ACP + Water  (cytosol)
   MetaNetX MNXR27668

58. 9-methyl-trans-dec-2-enoyl-ACPNAD+ oxidoreductase (A-specific) (EAR9M10x), EC 1.3.1.9
   9-methyl-trans-dec-2-enoyl-ACP + proton + Nicotinamide adenine dinucleotide - reduced -> 9-methyl-decanoyl-ACP + Nicotinamide adenine dinucleotide  (cytosol)
   MetaNetX MNXR27715

59. 9-methyl-decanoyl-ACPmalonyl-[acyl-carrier-protein] C-acyltransferase (decarboxylating) (3OAS9M10), EC 2.3.1.41
   9-methyl-decanoyl-ACP + proton + Malonyl-[acyl-carrier protein] -> 11-methyl-3-oxo-dodecanoyl-ACP + acyl carrier protein + Carbon dioxide  (cytosol)
   Genes: ERR2221265.contigs.RAST.CDS.1354 and ERR2221265.contigs.RAST.CDS.1359
   MetaNetX MNXR47564

60. 11-methyl-3-oxo-dodecanoyl-ACPNADP+ oxidoreductase (3OAR11M12), EC 1.1.1.100
   11-methyl-3-oxo-dodecanoyl-ACP + proton + Nicotinamide adenine dinucleotide phosphate - reduced <-> 11-methyl-3-hydroxy-dodecanoyl-ACP + Nicotinamide adenine dinucleotide phosphate  (cytosol)
   Genes: ERR2221265.contigs.RAST.CDS.1981 or ERR2221265.contigs.RAST.CDS.2465 or ERR2221265.contigs.RAST.CDS.2012 or ERR2221265.contigs.RAST.CDS.1358 or ERR2221265.contigs.RAST.CDS.403 or ERR2221265.contigs.RAST.CDS.3203 or ERR2221265.contigs.RAST.CDS.435
   MetaNetX MNXR27671

61. 11-methyl-3-hydroxy-dodecanoyl-ACP hydro-lyase (3HAD11M12), EC 4.2.1.59
   11-methyl-3-hydroxy-dodecanoyl-ACP -> 11-methyl-trans-dodec-2-enoyl-ACP + Water  (cytosol)
   MetaNetX MNXR27672

62. 11-methyl-trans-dodec-2-enoyl-ACPNAD+ oxidoreductase (A-specific) (EAR11M12x), EC 1.3.1.9
   11-methyl-trans-dodec-2-enoyl-ACP + proton + Nicotinamide adenine dinucleotide - reduced -> 11-methyl-dodecanoyl-ACP + Nicotinamide adenine dinucleotide  (cytosol)
   MetaNetX MNXR27716

63. 4-methyl-3-oxo-hexanoyl-ACPmalonyl-[acyl-carrier-protein] C-acyltransferase (decarboxylating) (3OAS4M3O6), EC 2.3.1.41
   2-methylbutanoyl-ACP,2-methylbutyryl-ACP + proton + Malonyl-[acyl-carrier protein] -> 4-methyl-3-oxo-hexanoyl-ACP + acyl carrier protein + Carbon dioxide  (cytosol)
   Genes: ERR2221265.contigs.RAST.CDS.1359 and ERR2221265.contigs.RAST.CDS.1354
   MetaNetX MNXR47554

64. 4-methyl-3-oxo-hexanoyl-ACPNADP+ oxidoreductase (3OAR4M6), EC 1.1.1.100
   4-methyl-3-oxo-hexanoyl-ACP + proton + Nicotinamide adenine dinucleotide phosphate - reduced <-> 4-methyl-3-hydroxy-hexanoyl-ACP + Nicotinamide adenine dinucleotide phosphate  (cytosol)
   Genes: ERR2221265.contigs.RAST.CDS.1981 or ERR2221265.contigs.RAST.CDS.2465 or ERR2221265.contigs.RAST.CDS.403 or ERR2221265.contigs.RAST.CDS.2012 or ERR2221265.contigs.RAST.CDS.1358 or ERR2221265.contigs.RAST.CDS.3203 or ERR2221265.contigs.RAST.CDS.435
   MetaNetX MNXR27634

65. 4-methyl-3-hydroxy-hexanoyl-ACP hydro-lyase (3HAD4M6), EC 4.2.1.59
   4-methyl-3-hydroxy-hexanoyl-ACP -> 4-methyl-trans-hex-2-enoyl-ACP + Water  (cytosol)
   MetaNetX MNXR27635

66. 4mthex2eACP[c][e]:nad[c]P+ oxidoreductase (A-specific) (EAR4M6), EC 1.3.1.10
   4-methyl-trans-hex-2-enoyl-ACP + proton + Nicotinamide adenine dinucleotide phosphate - reduced -> 4-methyl-hexanoyl-ACP + Nicotinamide adenine dinucleotide phosphate  (cytosol)
   MetaNetX MNXR27636

67. 4-methyl-hexanoyl-ACPmalonyl-[acyl-carrier-protein] C-acyltransferase (decarboxylating) (3OAS4M6), EC 2.3.1.41
   4-methyl-hexanoyl-ACP + proton + Malonyl-[acyl-carrier protein] -> 6-methyl-3-oxo-octanoyl-ACP + acyl carrier protein + Carbon dioxide  (cytosol)
   Genes: ERR2221265.contigs.RAST.CDS.1354 and ERR2221265.contigs.RAST.CDS.1359
   MetaNetX MNXR47555

68. 6-methyl-3-oxo-octanoyl-ACPNADP+ oxidoreductase (3OAR6M8), EC 1.1.1.100
   6-methyl-3-oxo-octanoyl-ACP + proton + Nicotinamide adenine dinucleotide phosphate - reduced <-> 6-methyl-3-hydroxy-octanoyl-ACP + Nicotinamide adenine dinucleotide phosphate  (cytosol)
   Genes: ERR2221265.contigs.RAST.CDS.435 or ERR2221265.contigs.RAST.CDS.3203 or ERR2221265.contigs.RAST.CDS.2012 or ERR2221265.contigs.RAST.CDS.1358 or ERR2221265.contigs.RAST.CDS.403 or ERR2221265.contigs.RAST.CDS.2465 or ERR2221265.contigs.RAST.CDS.1981
   MetaNetX MNXR27638

69. 6-methyl-3-hydroxy-octanoyl-ACP hydro-lyase (3HAD6M8), EC 4.2.1.59
   6-methyl-3-hydroxy-octanoyl-ACP -> 6-methyl-trans-oct-2-enoyl-ACP + Water  (cytosol)
   MetaNetX MNXR27639

70. 6-methyl-trans-oct-2-enoyl-ACPNAD+ oxidoreductase (A-specific) (EAR6M8x), EC 1.3.1.9
   6-methyl-trans-oct-2-enoyl-ACP + proton + Nicotinamide adenine dinucleotide - reduced -> 6-methyl-octanoyl-ACP + Nicotinamide adenine dinucleotide  (cytosol)
   MetaNetX MNXR27708

71. 6-methyl-octanoyl-ACPmalonyl-[acyl-carrier-protein] C-acyltransferase (decarboxylating) (3OAS6M8), EC 2.3.1.41
   6-methyl-octanoyl-ACP + proton + Malonyl-[acyl-carrier protein] -> 8-methyl-3-oxo-decanoyl-ACP + acyl carrier protein + Carbon dioxide  (cytosol)
   Genes: ERR2221265.contigs.RAST.CDS.1359 and ERR2221265.contigs.RAST.CDS.1354
   MetaNetX MNXR47556

72. 8-methyl-3-oxo-decanoyl-ACPNADP+ oxidoreductase (3OAR8M10), EC 1.1.1.100
   8-methyl-3-oxo-decanoyl-ACP + proton + Nicotinamide adenine dinucleotide phosphate - reduced <-> 8-methyl-3-hydroxy-decanoyl-ACP + Nicotinamide adenine dinucleotide phosphate  (cytosol)
   Genes: ERR2221265.contigs.RAST.CDS.1981 or ERR2221265.contigs.RAST.CDS.2012 or ERR2221265.contigs.RAST.CDS.1358 or ERR2221265.contigs.RAST.CDS.403 or ERR2221265.contigs.RAST.CDS.2465 or ERR2221265.contigs.RAST.CDS.3203 or ERR2221265.contigs.RAST.CDS.435
   MetaNetX MNXR27642

73. 8-methyl-3-hydroxy-decanoyl-ACP hydro-lyase (3HAD8M10), EC 4.2.1.59
   8-methyl-3-hydroxy-decanoyl-ACP -> 8-methyl-trans-dec-2-enoyl-ACP + Water  (cytosol)
   MetaNetX MNXR27643

74. 8-methyl-trans-dec-2-enoyl-ACPNAD+ oxidoreductase (A-specific) (EAR8M10x), EC 1.3.1.9
   8-methyl-trans-dec-2-enoyl-ACP + proton + Nicotinamide adenine dinucleotide - reduced -> 8-methyl-decanoyl-ACP + Nicotinamide adenine dinucleotide  (cytosol)
   MetaNetX MNXR27709

75. 8-methyl-decanoyl-ACPmalonyl-[acyl-carrier-protein] C-acyltransferase (decarboxylating) (3OAS8M10), EC 2.3.1.41
   8-methyl-decanoyl-ACP + proton + Malonyl-[acyl-carrier protein] -> 10-methyl-3-oxo-dodecanoyl-ACP + acyl carrier protein + Carbon dioxide  (cytosol)
   Genes: ERR2221265.contigs.RAST.CDS.1354 and ERR2221265.contigs.RAST.CDS.1359
   MetaNetX MNXR47557

76. 10-methyl-3-oxo-dodecanoyl-ACPNADP+ oxidoreductase (3OAR10M12), EC 1.1.1.100
   10-methyl-3-oxo-dodecanoyl-ACP + proton + Nicotinamide adenine dinucleotide phosphate - reduced <-> 10-methyl-3-hydroxy-dodecanoyl-ACP + Nicotinamide adenine dinucleotide phosphate  (cytosol)
   Genes: ERR2221265.contigs.RAST.CDS.435 or ERR2221265.contigs.RAST.CDS.3203 or ERR2221265.contigs.RAST.CDS.2465 or ERR2221265.contigs.RAST.CDS.403 or ERR2221265.contigs.RAST.CDS.2012 or ERR2221265.contigs.RAST.CDS.1358 or ERR2221265.contigs.RAST.CDS.1981
   MetaNetX MNXR27646

77. 4-methyl-pentanoyl-ACPmalonyl-[acyl-carrier-protein] C-acyltransferase (decarboxylating) (3OAS4M5), EC 2.3.1.41
   4-methyl-pentanoyl-ACP + proton + Malonyl-[acyl-carrier protein] -> 6-methyl-3-oxo-heptanoyl-ACP + acyl carrier protein + Carbon dioxide  (cytosol)
   Genes: ERR2221265.contigs.RAST.CDS.1354 and ERR2221265.contigs.RAST.CDS.1359
   MetaNetX MNXR47569

78. 6-methyl-3-oxo-heptanoyl-ACPNADP+ oxidoreductase (3OAR6M7), EC 1.1.1.100
   6-methyl-3-oxo-heptanoyl-ACP + proton + Nicotinamide adenine dinucleotide phosphate - reduced <-> 6-methyl-3-hydroxy-heptanoyl-ACP + Nicotinamide adenine dinucleotide phosphate  (cytosol)
   Genes: ERR2221265.contigs.RAST.CDS.2465 or ERR2221265.contigs.RAST.CDS.1358 or ERR2221265.contigs.RAST.CDS.2012 or ERR2221265.contigs.RAST.CDS.403 or ERR2221265.contigs.RAST.CDS.1981 or ERR2221265.contigs.RAST.CDS.435 or ERR2221265.contigs.RAST.CDS.3203
   MetaNetX MNXR27688

79. 3-oxoacyl-[acyl-carrier-protein] synthase (n-C6:0) (3OAS60), EC 2.3.1.41
   Butyryl-ACP (n-C4:0ACP) + proton + Malonyl-[acyl-carrier protein] -> 3-Oxohexanoyl-[acyl-carrier protein] + acyl carrier protein + Carbon dioxide  (cytosol)
   Genes: ERR2221265.contigs.RAST.CDS.1354 and ERR2221265.contigs.RAST.CDS.1359
   MetaNetX MNXR81385

80. 3-oxoacyl-[acyl-carrier-protein] reductase (n-C6:0) (3OAR60), EC 1.1.1.100
   3-Oxohexanoyl-[acyl-carrier protein] + proton + Nicotinamide adenine dinucleotide phosphate - reduced <-> (R)-3-Hydroxyhexanoyl-[acyl-carrier protein] + Nicotinamide adenine dinucleotide phosphate  (cytosol)
   Genes: ERR2221265.contigs.RAST.CDS.2465 or ERR2221265.contigs.RAST.CDS.2012 or ERR2221265.contigs.RAST.CDS.403 or ERR2221265.contigs.RAST.CDS.1358 or ERR2221265.contigs.RAST.CDS.1981 or ERR2221265.contigs.RAST.CDS.435 or ERR2221265.contigs.RAST.CDS.3203
   MetaNetX MNXR68190

81. 6-methyl-heptanoyl-ACPmalonyl-[acyl-carrier-protein] C-acyltransferase (decarboxylating) (3OAS6M7), EC 2.3.1.41
   6-methyl-heptanoyl-ACP + proton + Malonyl-[acyl-carrier protein] -> 8-methyl-3-oxo-nonanoyl-ACP + acyl carrier protein + Carbon dioxide  (cytosol)
   Genes: ERR2221265.contigs.RAST.CDS.1359 and ERR2221265.contigs.RAST.CDS.1354
   MetaNetX MNXR47570

82. 8-methyl-3-oxo-nonanoyl-ACPNADP+ oxidoreductase (3OAR8M9), EC 1.1.1.100
   8-methyl-3-oxo-nonanoyl-ACP + proton + Nicotinamide adenine dinucleotide phosphate - reduced <-> 8-methyl-3-hydroxy-nonanoyl-ACP + Nicotinamide adenine dinucleotide phosphate  (cytosol)
   Genes: ERR2221265.contigs.RAST.CDS.435 or ERR2221265.contigs.RAST.CDS.3203 or ERR2221265.contigs.RAST.CDS.403 or ERR2221265.contigs.RAST.CDS.2012 or ERR2221265.contigs.RAST.CDS.1358 or ERR2221265.contigs.RAST.CDS.2465 or ERR2221265.contigs.RAST.CDS.1981
   MetaNetX MNXR27692

83. 3-oxoacyl-[acyl-carrier-protein] synthase (n-C8:0) (3OAS80), EC 2.3.1.41
   proton + Hexanoyl-ACP (n-C6:0ACP) + Malonyl-[acyl-carrier protein] -> 3-Oxooctanoyl-[acyl-carrier protein] + acyl carrier protein + Carbon dioxide  (cytosol)
   Genes: ERR2221265.contigs.RAST.CDS.1354 and ERR2221265.contigs.RAST.CDS.1359
   MetaNetX MNXR81386

84. 3-oxoacyl-[acyl-carrier-protein] reductase (n-C8:0) (3OAR80), EC 1.1.1.100
   3-Oxooctanoyl-[acyl-carrier protein] + proton + Nicotinamide adenine dinucleotide phosphate - reduced <-> (R)-3-Hydroxyoctanoyl-[acyl-carrier protein] + Nicotinamide adenine dinucleotide phosphate  (cytosol)
   Genes: ERR2221265.contigs.RAST.CDS.1981 or ERR2221265.contigs.RAST.CDS.2465 or ERR2221265.contigs.RAST.CDS.2012 or ERR2221265.contigs.RAST.CDS.403 or ERR2221265.contigs.RAST.CDS.1358 or ERR2221265.contigs.RAST.CDS.3203 or ERR2221265.contigs.RAST.CDS.435
   MetaNetX MNXR68191

85. 8-methyl-nonanoyl-ACPmalonyl-[acyl-carrier-protein] C-acyltransferase (decarboxylating) (3OAS8M9), EC 2.3.1.41
   8-methyl-nonanoyl-ACP + proton + Malonyl-[acyl-carrier protein] -> 10-methyl-3-oxo-undecanoyl-ACP + acyl carrier protein + Carbon dioxide  (cytosol)
   Genes: ERR2221265.contigs.RAST.CDS.1354 and ERR2221265.contigs.RAST.CDS.1359
   MetaNetX MNXR47571

86. 10-methyl-3-oxo-undecanoyl-ACPNADP+ oxidoreductase (3OAR10M11), EC 1.1.1.100
   10-methyl-3-oxo-undecanoyl-ACP + proton + Nicotinamide adenine dinucleotide phosphate - reduced <-> 10-methyl-3-hydroxy-undecanoyl-ACP + Nicotinamide adenine dinucleotide phosphate  (cytosol)
   Genes: ERR2221265.contigs.RAST.CDS.403 or ERR2221265.contigs.RAST.CDS.2012 or ERR2221265.contigs.RAST.CDS.1358 or ERR2221265.contigs.RAST.CDS.2465 or ERR2221265.contigs.RAST.CDS.1981 or ERR2221265.contigs.RAST.CDS.435 or ERR2221265.contigs.RAST.CDS.3203
   MetaNetX MNXR27696

87. beta-ketoacyl-ACP synthase (KAS14), EC 2.3.1.41
   Acetyl-ACP + proton + Malonyl-[acyl-carrier protein] -> acyl carrier protein + Acetoacetyl-ACP + Carbon dioxide  (cytosol)
   Genes: ERR2221265.contigs.RAST.CDS.1354 and ERR2221265.contigs.RAST.CDS.1359
   MetaNetX MNXR83172

88. 3-oxoacyl-[acyl-carrier-protein] reductase (n-C4:0) (3OAR40), EC 1.1.1.100
   Acetoacetyl-ACP + proton + Nicotinamide adenine dinucleotide phosphate - reduced <-> (3R)-3-Hydroxyacyl-[acyl-carrier protein] + Nicotinamide adenine dinucleotide phosphate  (cytosol)
   Genes: ERR2221265.contigs.RAST.CDS.2465 or ERR2221265.contigs.RAST.CDS.2012 or ERR2221265.contigs.RAST.CDS.403 or ERR2221265.contigs.RAST.CDS.1358 or ERR2221265.contigs.RAST.CDS.1981 or ERR2221265.contigs.RAST.CDS.435 or ERR2221265.contigs.RAST.CDS.3203
   MetaNetX MNXR74285